One subsystem of AGORA2 Neisseria meningitidis 2842STDY5881431, a genome-scale metabolic model of Neisseria meningitidis 2842STDY5881431, version 2.01: 3 reactions and 1 gene.
Reactions are grouped by the subsystem they have in other AGORA2 strains.

1. maltose-6-phosphate hydrolase, EC 3.2.1.122
   H2O + Maltose 6-phosphate → D-Glucose 6-phosphate + D-glucose  (cytoplasm)
   MetaNetX MNXR93691

2. Maltose phosphorylase, EC 2.4.1.8
   Maltose + phosphate ⇌ beta D-Glucose 1-phosphate + D-glucose  (cytoplasm)
   Genes: A1S89_RS07745 and A1S89_RS07745
   MetaNetX MNXR93724

3. alpha,alpha-Trehalose:orthophosphate beta-D-glucosyltransferase, EC 2.4.1.64
   phosphate + Trehalose ⇌ beta D-Glucose 1-phosphate + D-glucose  (cytoplasm)
   Genes: A1S89_RS07745 and A1S89_RS07745
   MetaNetX MNXR93767

Subsystem: Starch and sucrose metabolism